Escherichia coli serotype O:1B/Salmonella enterica serotype O:42 O antigen biosynthesis in an organism or community that the file does not name
Subsystem of C_beijerinckii_13821 (DriesClose/Validation-PaRMMoSaHN), a genome-scale metabolic model of an organism or community that the file does not name. It holds 4 reactions and 3 genes.

- H2O + UDP-N-acetylglucosamine → UDP + N-Acetyl-D-mannosamine in the cytosol. UDP-N-acetyl-D-glucosamine 2-epimerase (EC 5.1.3.14), encoded by EGBHEG_08015 or EGBHEG_24720. KEGG R00414; MetaNetX MNXR105025.
- UDP-N-acetylglucosamine ⇌ UDP-N-acetyl-D-mannosamine in the cytosol. UDP-N-acetyl-D-glucosamine 2-epimerase (EC 5.1.3.14), encoded by EGBHEG_08015 or EGBHEG_24720. MetaNetX MNXR105024.
- H2O + UDP-N-acetyl-D-mannosamine → UDP + N-Acetyl-D-mannosamine in the cytosol. N-acetyl-D-mannosamine N-acetylmannosaminohydrolase (EC 5.1.3.14), encoded by EGBHEG_08015 or EGBHEG_24720. MetaNetX MNXR107680.
- UDP-N-acetylglucosamine + Undecaprenylphosphate ⇌ UMP + Undecaprenyl diphospho N-acetyl-glucosamine in the cytosol. UDP-N-acetyl-D-glucosamine:undecaprenyl-phosphate N-acetyl-D-glucosamine phosphotransferase (EC 2.7.8.33), encoded by EGBHEG_20505.

Genes: EGBHEG_08015, EGBHEG_24720, EGBHEG_20505